Halo_GEM_v1 (Halo-GEM): Exchange and demand reactions
Organism: an organism that the file does not name
47 reactions.

Boundary reactions, extracellular space, both ways: Sodium; Cl-; D-Glucose; Urea CH4N2O; Magnesium; Sulfate; Phosphate; Iron (Fe3+); Ammonium; Citrate; Fe2+; Ca2+; Zn2+; Manganese; Co2+; K+; Copper; Ni2+; Molybdate; O2.

Boundary reactions, extracellular space, leaves the system: L-Alanine; L-Cysteine; L-Aspartate; L-Glutamate; L-Phenylalanine; Glycine; L-Histidine; L-Isoleucine; L-Lysine; L-Leucine; L-Methionine; L-Asparagine; L-Proline; L-Glutamine; L-Arginine; L-Serine; L-Threonine; L-Valine; L-Tryptophan; L-Tyrosine; Adenine; Trehalose; L-Lactate; Acetate; Pyruvate; CO2; H2O.